Tryptophan metabolism in Haemophilus parainfluenzae T3T1
Subsystem of AGORA2 Haemophilus parainfluenzae T3T1, a genome-scale metabolic model of Haemophilus parainfluenzae T3T1, version 2.01. It holds 12 reactions and 12 genes.
Reactions are grouped by the subsystem they have in other AGORA2 strains.

- 5-hydroxy-L-tryptophan + proton => Carbon dioxide + Serotonin in the cytoplasm. 5-Hydroxy-L-Tryptophan Decarboxy-Lyase (EC 4.1.1.28), encoded by g.3441.peg.208.
- 5-hydroxykynurenine + proton => 5-Hydroxykynurenamine + Carbon dioxide in the cytoplasm. 5-Hydroxykynurenamine Decarboxy-Lyase (EC 4.1.1.28), encoded by g.3441.peg.208.
- chorismate + L-glutamine => anthranilate + L-glutamate + proton + Pyruvate in the cytoplasm. anthranilate synthase (EC 4.1.3.27), encoded by 862965.3.1680_1.peg or 862965.3.1681_2.peg.
- anthranilate + 5-Phospho-alpha-D-ribose 1-diphosphate => Diphosphate + N-(5-Phospho-D-ribosyl)anthranilate in the cytoplasm. anthranilate phosphoribosyltransferase (EC 2.4.2.18), encoded by 862965.3.1683_5.peg.
- N-(5-Phospho-D-ribosyl)anthranilate <=> 1-(2-Carboxyphenylamino)-1-deoxy-D-ribulose 5-phosphate in the cytoplasm. phosphoribosylanthranilate isomerase (EC 5.3.1.24), encoded by 862965.3.1684_9_6.peg.
- 1-(2-Carboxyphenylamino)-1-deoxy-D-ribulose 5-phosphate + proton => C-(3-Indolyl)-glycerol 3-phosphate + Carbon dioxide + Water in the cytoplasm. indole-3-glycerol-phosphate synthase (EC 4.1.1.48), encoded by 862965.3.1684_9_6.peg.
- C-(3-Indolyl)-glycerol 3-phosphate + L-serine => Glyceraldehyde 3-phosphate + Water + L-tryptophan in the cytoplasm. tryptophan synthase (indoleglycerol phosphate) (EC 4.2.1.20), encoded by 862965.3.1686_11.peg or 862965.3.1687_10.peg.
- proton + L-tryptophan => Carbon dioxide + Tryptamine in the cytoplasm. L-Tryptophan Decarboxy-Lyase (EC 4.1.1.28), encoded by g.3441.peg.208.
- 2-Oxoglutarate + L-tryptophan <=> L-glutamate + Indolepyruvate in the cytoplasm. tryptophan transaminase (EC 2.6.1.27), encoded by 862965.3.peg.1356.
- C-(3-Indolyl)-glycerol 3-phosphate => Glyceraldehyde 3-phosphate + Indole in the cytoplasm. tryptophan synthase (indoleglycerol phosphate) (EC 4.1.2.8, 4.2.1.20), encoded by 862965.3.peg.1686 or 862965.3.peg.1687.
- Indole + L-serine => Water + L-tryptophan in the cytoplasm. tryptophan synthase (indole) (EC 4.2.1.122, 4.2.1.20), encoded by 862965.3.peg.1686 or 862965.3.peg.1687.
- chorismate + Ammonium => anthranilate + Water + proton + Pyruvate in the cytoplasm. anthranilate synthase 2 (EC 4.1.3.27), encoded by 862965.3.peg.1680 or 862965.3.peg.1681.

Genes: g.3441.peg.208, 862965.3.1683_5.peg, 862965.3.1680_1.peg, 862965.3.1681_2.peg, 862965.3.peg.1680, 862965.3.peg.1681, 862965.3.1684_9_6.peg, 862965.3.1686_11.peg, 862965.3.1687_10.peg, 862965.3.peg.1686, 862965.3.peg.1687, 862965.3.peg.1356